Cardiolipin Biosynthesis CL(20:2(11Z,14Z)/16:1(9Z)/22:6(4Z,7Z,10Z,13Z,16Z,19Z)/18:0) (SMP0688521)

Organism: Rattus norvegicus
Category: Metabolite Pathway / Metabolic
Propagated by homology from SMP023

Summary:
Cardiolipin (CL) is an important component of the inner mitochondrial membrane where it constitutes about 20% of the total lipid composition. It is essential for the optimal function of numerous enzymes that are involved in mitochondrial energy metabolism (Wikipedia). Cardiolipin biosynthesis occurs mainly in the mitochondria, but there also exists an alternative synthesis route for CDP-diacylglycerol that takes place in the endoplasmic reticulum. This second route may supplement this pathway. All membrane-localized enzymes are coloured dark green in the image. First, dihydroxyacetone phosphate (or glycerone phosphate) from glycolysis is used by the cytosolic enzyme glycerol-3-phosphate dehydrogenase [NAD(+)] to synthesize sn-glycerol 3-phosphate. Second, the mitochondrial outer membrane enzyme glycerol-3-phosphate acyltransferase esterifies an acyl-group to the sn-1 position of sn-glycerol 3-phosphate to form 1-acyl-sn-glycerol 3-phosphate (lysophosphatidic acid or LPA). Third, the enzyme 1-acyl-sn-glycerol-3-phosphate acyltransferase converts LPA into phosphatidic acid (PA or 1,2-diacyl-sn-glycerol 3-phosphate) by esterifying an acyl-group to the sn-2 position of the glycerol backbone. PA is then transferred to the inner mitochondrial membrane to continue cardiolipin synthesis. Fourth, magnesium-dependent phosphatidate cytidylyltransferase catalyzes the conversion of PA into CDP-diacylglycerol. Fifth, CDP-diacylglycerol--glycerol-3-phosphate 3-phosphatidyltransferase synthesizes phosphatidylglycerophosphate (PGP). Sixth, phosphatidylglycerophosphatase and protein-tyrosine phosphatase dephosphorylates PGP to form phosphatidylglycerol (PG). Last, cardiolipin synthase catalyzes the synthesis of cardiolipin by transferring a phosphatidyl group from a second CDP-diacylglycerol to PG. It requires a divalent metal cation cofactor.

References:
PMID 15057822, PMID 22673903, PMID 15489334, PMID 15632090